One subsystem of AGORA2 Vibrio cholerae O1 biovar El Tor str N16961, a genome-scale metabolic model of Vibrio cholerae O1 biovar El Tor str N16961, version 2.01: 280 reactions (part 2 of 2).

138. Glycyl-L-phenylalanine transport via ABC system, periplasmatic
   ATP [cytosol] + Glycylphenylalanine [periplasm] + H2O [cytosol] → ADP [cytosol] + Glycylphenylalanine [cytosol] + H+ [cytosol] + phosphate [cytosol]

139. Glycylproline diffusion extracellular to periplasm
   Glycylproline [extracellular space] ⇌ Glycylproline [periplasm]

140. Glycyl-L-proline transport via ABC system, periplasmatic
   ATP [cytosol] + Glycylproline [periplasm] + H2O [cytosol] → ADP [cytosol] + Glycylproline [cytosol] + H+ [cytosol] + phosphate [cytosol]

141. Glycyl-L-tyrosine diffusion extracellular to periplasm
   Glycyl-L-tyrosine [extracellular space] ⇌ Glycyl-L-tyrosine [periplasm]

142. Glycyl-L-tyrosine transport via ABC system, periplasmatic
   ATP [cytosol] + Glycyl-L-tyrosine [periplasm] + H2O [cytosol] → ADP [cytosol] + Glycyl-L-tyrosine [cytosol] + H+ [cytosol] + phosphate [cytosol]

143. GlcNAc-alpha-1,4-Core 1 diffusion extracellular to periplasm
   GlcNAc-alpha-1,4-Core 1 [extracellular space] ⇌ GlcNAc-alpha-1,4-Core 1 [periplasm]

144. GlcNAc-alpha-1,4-Core 2 diffusion extracellular to periplasm
   GlcNAc-alpha-1,4-Core 2 [extracellular space] ⇌ GlcNAc-alpha-1,4-Core 2 [periplasm]

145. Water diffusion extracellular to periplasm
   H2O [extracellular space] ⇌ H2O [periplasm]

146. H2O Transport via Diffusion, periplasmatic
   H2O [periplasm] ⇌ H2O [cytosol]

147. Hexadecanoate (n-C16:0) diffusion extracellular to periplasm
   Hexadecanoate (n-C16:0) [extracellular space] ⇌ Hexadecanoate (n-C16:0) [periplasm]

148. Hexadecanoate transport via proton symport, periplasmatic
   H+ [periplasm] + Hexadecanoate (n-C16:0) [periplasm] → H+ [cytosol] + Hexadecanoate (n-C16:0) [cytosol]

149. Mercury (Hg+2) ABC transporter, periplasmatic
   ATP [cytosol] + H2O [cytosol] + Hg2+ [cytosol] → ADP [cytosol] + H+ [cytosol] + Hg2+ [periplasm] + phosphate [cytosol]

150. Hg2+ diffusion extracellular to periplasm
   Hg2+ [extracellular space] ⇌ Hg2+ [periplasm]

151. Hypoxanthine diffusion extracellular to periplasm
   Hypoxanthine [extracellular space] ⇌ Hypoxanthine [periplasm]

152. Hypoxanthine Transport, periplasmatic
   Hypoxanthine [periplasm] ⇌ Hypoxanthine [cytosol]

153. proton diffusion extracellular to periplasm
   H+ [extracellular space] ⇌ H+ [periplasm]

154. L-isoleucine diffusion extracellular to periplasm
   L-isoleucine [extracellular space] ⇌ L-isoleucine [periplasm]

155. L-isoleucine reversible transport via proton symport, periplasmatic
   H+ [periplasm] + L-isoleucine [periplasm] ⇌ H+ [cytosol] + L-isoleucine [cytosol]

156. Indole diffusion extracellular to periplasm
   Indole [extracellular space] ⇌ Indole [periplasm]

157. Indole transport via proton symport, reversible, periplasmatic
   H+ [periplasm] + Indole [periplasm] ⇌ H+ [cytosol] + Indole [cytosol]

158. potassium diffusion extracellular to periplasm
   potassium [extracellular space] ⇌ potassium [periplasm]

159. potassium transport via uniport reversible (facilitated diffusion), periplasmatic
   potassium [periplasm] ⇌ potassium [cytosol]

160. potassium proton antiporter irreversible, periplasmatic
   H+ [periplasm] + potassium [cytosol] → H+ [cytosol] + potassium [periplasm]

161. Lactulose diffusion extracellular to periplasm
   Lactulose [extracellular space] ⇌ Lactulose [periplasm]

162. D-lactate diffusion extracellular to periplasm
   D-lactate [extracellular space] ⇌ D-lactate [periplasm]

163. D-Lactate Transport via Proton Symport, periplasmatic
   H+ [periplasm] + D-lactate [periplasm] ⇌ H+ [cytosol] + D-lactate [cytosol]

164. L-lactate diffusion extracellular to periplasm
   L-lactate [extracellular space] ⇌ L-lactate [periplasm]

165. L-Lactate Reversible Transport via Proton Symport, periplasmatic
   H+ [periplasm] + L-lactate [periplasm] ⇌ H+ [cytosol] + L-lactate [cytosol]

166. L-leucine diffusion extracellular to periplasm
   L-leucine [extracellular space] ⇌ L-leucine [periplasm]

167. L-leucine reversible transport via proton symport, periplasmatic
   H+ [periplasm] + L-leucine [periplasm] ⇌ H+ [cytosol] + L-leucine [cytosol]

168. Maltohexaose diffusion extracellular to periplasm
   Maltohexaose [extracellular space] ⇌ Maltohexaose [periplasm]

169. maltohexaose transport via ABC system, periplasmatic
   ATP [cytosol] + H2O [cytosol] + Maltohexaose [periplasm] → ADP [cytosol] + H+ [cytosol] + Maltohexaose [cytosol] + phosphate [cytosol]

170. maltotriose diffusion extracellular to periplasm
   maltotriose [extracellular space] ⇌ maltotriose [periplasm]

171. Maltotriose transport via ABC system, periplasmatic, EC 3.6.3
   ATP [cytosol] + H2O [cytosol] + maltotriose [periplasm] → ADP [cytosol] + H+ [cytosol] + maltotriose [cytosol] + phosphate [cytosol]

172. Maltose diffusion extracellular to periplasm
   Maltose [extracellular space] ⇌ Maltose [periplasm]

173. maltose transport via ABC system, periplasmatic, EC 3.6.3.19
   ATP [cytosol] + H2O [cytosol] + Maltose [periplasm] → ADP [cytosol] + H+ [cytosol] + Maltose [cytosol] + phosphate [cytosol]

174. maltose transport via PEP:Pyr PTS, periplasmatic
   Maltose [periplasm] + Phosphoenolpyruvate [cytosol] → Maltose 6-phosphate [cytosol] + Pyruvate [cytosol]

175. (S)-malate(2-) diffusion extracellular to periplasm
   L-malate [extracellular space] ⇌ L-malate [periplasm]

176. L-malate reversible transport via proton symport, periplasmatic
   H+ [periplasm] + L-malate [periplasm] ⇌ H+ [cytosol] + L-malate [cytosol]

177. D-Mannose diffusion extracellular to periplasm
   D-Mannose [extracellular space] ⇌ D-Mannose [periplasm]

178. D-mannose transport via PEP:Pyr PTS, periplasmatic
   D-Mannose [periplasm] + Phosphoenolpyruvate [cytosol] → D-Mannose 6-phosphate [cytosol] + Pyruvate [cytosol]

179. L-methionyl-L-alanine diffusion extracellular to periplasm
   L-methionyl-L-alanine [extracellular space] ⇌ L-methionyl-L-alanine [periplasm]

180. L-methionyl-L-alanine transport via ABC system, periplasmatic
   ATP [cytosol] + H2O [cytosol] + L-methionyl-L-alanine [periplasm] → ADP [cytosol] + H+ [cytosol] + L-methionyl-L-alanine [cytosol] + phosphate [cytosol]

181. L-methionine-R-sulfoxide diffusion extracellular to periplasm
   L-methionine-R-sulfoxide [extracellular space] ⇌ L-methionine-R-sulfoxide [periplasm]

182. L-methionine R-oxide transport via ABC system, periplasmatic
   ATP [cytosol] + H2O [cytosol] + L-methionine-R-sulfoxide [periplasm] → ADP [cytosol] + H+ [cytosol] + L-methionine-R-sulfoxide [cytosol] + phosphate [cytosol]

183. L-Methionine Sulfoxide diffusion extracellular to periplasm
   L-Methionine Sulfoxide [extracellular space] ⇌ L-Methionine Sulfoxide [periplasm]

184. L-methionine S-oxide transport via ABC system, periplasmatic
   ATP [cytosol] + H2O [cytosol] + L-Methionine Sulfoxide [periplasm] → ADP [cytosol] + H+ [cytosol] + L-Methionine Sulfoxide [cytosol] + phosphate [cytosol]

185. D-Methionine diffusion extracellular to periplasm
   D-Methionine [extracellular space] ⇌ D-Methionine [periplasm]

186. D-methionine transport via ABC system, periplasmatic
   ATP [cytosol] + H2O [cytosol] + D-Methionine [periplasm] → ADP [cytosol] + H+ [cytosol] + D-Methionine [cytosol] + phosphate [cytosol]

187. L-methionine diffusion extracellular to periplasm
   L-methionine [extracellular space] ⇌ L-methionine [periplasm]

188. L-methionine transport via ABC system, periplasmatic
   ATP [cytosol] + H2O [cytosol] + L-methionine [periplasm] → ADP [cytosol] + H+ [cytosol] + L-methionine [cytosol] + phosphate [cytosol]

189. magnesium diffusion extracellular to periplasm
   magnesium [extracellular space] ⇌ magnesium [periplasm]

190. magnesium transport via ABC system, periplasmatic
   ATP [cytosol] + H2O [cytosol] + magnesium [periplasm] → ADP [cytosol] + H+ [cytosol] + magnesium [cytosol] + phosphate [cytosol]

191. magnesium transport in/out via permease (no H+), periplasmatic
   magnesium [cytosol] ⇌ magnesium [periplasm]

192. Mn2+ diffusion extracellular to periplasm
   Mn2+ [extracellular space] ⇌ Mn2+ [periplasm]

193. manganese transport in via proton symport, periplasmatic
   H+ [periplasm] + Mn2+ [periplasm] → H+ [cytosol] + Mn2+ [cytosol]

194. D-Mannitol diffusion extracellular to periplasm
   D-Mannitol [extracellular space] ⇌ D-Mannitol [periplasm]

195. mannitol transport via PEP:Pyr PTS, periplasmatic
   D-Mannitol [periplasm] + Phosphoenolpyruvate [cytosol] → D-Mannitol 1-phosphate [cytosol] + Pyruvate [cytosol]

196. Sodium diffusion extracellular to periplasm
   Sodium [extracellular space] ⇌ Sodium [periplasm]

197. Sodium Proton Antiporter (H:Na Is 1:1), periplasmatic
   H+ [periplasm] + Sodium [cytosol] ⇌ H+ [cytosol] + Sodium [periplasm]

198. Transport of Ammonium ion, periplasmatic
   Ammonium [periplasm] ⇌ Ammonium [cytosol]

199. Ammonium diffusion extracellular to periplasm
   Ammonium [extracellular space] ⇌ Ammonium [periplasm]

200. Nitrate diffusion extracellular to periplasm
   Nitrate [extracellular space] ⇌ Nitrate [periplasm]

201. nitrate transport via ABC system, periplasmatic, EC 3.6.3.26
   ATP [cytosol] + H2O [cytosol] + Nitrate [periplasm] → ADP [cytosol] + H+ [cytosol] + Nitrate [cytosol] + phosphate [cytosol]

202. O2 transport in via diffusion, periplasmatic
   O2 [periplasm] → O2 [cytosol]

203. O2 diffusion extracellular to periplasm
   O2 [extracellular space] ⇌ O2 [periplasm]

204. octadecanoate (n-C18:0) diffusion extracellular to periplasm
   octadecanoate (n-C18:0) [extracellular space] ⇌ octadecanoate (n-C18:0) [periplasm]

205. Octadecanoate transport via proton symport, periplasmatic
   H+ [periplasm] + octadecanoate (n-C18:0) [periplasm] → H+ [cytosol] + octadecanoate (n-C18:0) [cytosol]

206. Oxalate secretion by diffusion, periplasmatic
   oxalate(2-) [cytosol] → oxalate(2-) [periplasm]

207. oxalate(2-) diffusion extracellular to periplasm
   oxalate(2-) [extracellular space] ⇌ oxalate(2-) [periplasm]

208. Lead diffusion extracellular to periplasm
   Lead [extracellular space] ⇌ Lead [periplasm]

209. Lead (Pb+2) ABC transporter, periplasmatic
   ATP [cytosol] + H2O [cytosol] + Lead [cytosol] → ADP [cytosol] + H+ [cytosol] + Lead [periplasm] + phosphate [cytosol]

210. Protoheme diffusion extracellular to periplasm
   Protoheme [extracellular space] ⇌ Protoheme [periplasm]

211. Heme transport via ABC system, periplasmatic
   ATP [cytosol] + H2O [cytosol] + Protoheme [periplasm] → ADP [cytosol] + H+ [cytosol] + Protoheme [cytosol] + phosphate [cytosol]

212. L-phenylalanine diffusion extracellular to periplasm
   L-phenylalanine [extracellular space] ⇌ L-phenylalanine [periplasm]

213. L-phenylalanine reversible transport via proton symport, periplasmatic
   H+ [periplasm] + L-phenylalanine [periplasm] ⇌ H+ [cytosol] + L-phenylalanine [cytosol]

214. phosphate transport via ABC system, periplasmatic
   ATP [cytosol] + H2O [cytosol] + phosphate [periplasm] → ADP [cytosol] + H+ [cytosol] + 2 phosphate [cytosol]

215. PIt6b irreversible, periplasmatic
   H+ [periplasm] + phosphate [periplasm] → H+ [cytosol] + phosphate [cytosol]

216. PIt7ir, periplasmatic
   3 Sodium [periplasm] + phosphate [periplasm] → 3 Sodium [cytosol] + phosphate [cytosol]

217. hydrogenphosphate diffusion extracellular to periplasm
   phosphate [extracellular space] ⇌ phosphate [periplasm]

218. Propionate transport via proton symport reversible, periplasmatic
   H+ [cytosol] + Propionate [cytosol] ⇌ H+ [periplasm] + Propionate [periplasm]

219. propionate diffusion extracellular to periplasm
   Propionate [extracellular space] ⇌ Propionate [periplasm]

220. Diphosphate export via proton symport, periplasmatic
   H+ [cytosol] + Diphosphate [cytosol] → H+ [periplasm] + Diphosphate [periplasm]

221. Diphosphate diffusion extracellular to periplasm
   Diphosphate [extracellular space] ⇌ Diphosphate [periplasm]

222. Phenylpropanoate diffusion extracellular to periplasm
   Phenylpropanoate [extracellular space] ⇌ Phenylpropanoate [periplasm]

223. 3-phenylpropionate transport via proton symport, reversible, periplasmatic
   H+ [periplasm] + Phenylpropanoate [periplasm] ⇌ H+ [cytosol] + Phenylpropanoate [cytosol]

224. L-proline diffusion extracellular to periplasm
   L-proline [extracellular space] ⇌ L-proline [periplasm]

225. L-Proline Reversible Transport via Proton Symport, periplasmatic
   H+ [periplasm] + L-proline [periplasm] ⇌ H+ [cytosol] + L-proline [cytosol]

226. Na+/Proline-L Symporter, periplasmatic
   Sodium [periplasm] + L-proline [periplasm] → Sodium [cytosol] + L-proline [cytosol]

227. pyruvate diffusion extracellular to periplasm
   Pyruvate [extracellular space] ⇌ Pyruvate [periplasm]

228. Riboflavin diffusion extracellular to periplasm
   Riboflavin [extracellular space] ⇌ Riboflavin [periplasm]

229. riboflavin transport in via proton symport reversible, periplasmatic
   H+ [periplasm] + Riboflavin [periplasm] ⇌ H+ [cytosol] + Riboflavin [cytosol]

230. D-ribose diffusion extracellular to periplasm
   D-ribose [extracellular space] ⇌ D-ribose [periplasm]

231. D-ribose transport via ABC system, periplasmatic, EC 3.6.3.17
   ATP [cytosol] + H2O [cytosol] + D-ribose [periplasm] → ADP [cytosol] + H+ [cytosol] + phosphate [cytosol] + D-ribose [cytosol]

232. D-ribose transport out via ABC system, periplasmatic
   ATP [cytosol] + H2O [cytosol] + D-ribose [cytosol] → ADP [cytosol] + H+ [cytosol] + phosphate [cytosol] + D-ribose [periplasm]

233. Salicin diffusion extracellular to periplasm
   Salicin [extracellular space] ⇌ Salicin [periplasm]

234. salicin transport via PEP:Pyr PTS, periplasmatic
   Phosphoenolpyruvate [cytosol] + Salicin [periplasm] → Pyruvate [cytosol] + Salicin 6-phosphate [cytosol]

235. D-glucitol diffusion extracellular to periplasm
   D-glucitol [extracellular space] ⇌ D-glucitol [periplasm]

236. D sorbitol transport via PEPPyr PTS, periplasmatic
   Phosphoenolpyruvate [cytosol] + D-glucitol [periplasm] → Pyruvate [cytosol] + D-Sorbitol 6-phosphate [cytosol]

237. L-serine diffusion extracellular to periplasm
   L-serine [extracellular space] ⇌ L-serine [periplasm]

238. L-serine reversible transport via proton symport, periplasmatic
   H+ [periplasm] + L-serine [periplasm] ⇌ H+ [cytosol] + L-serine [cytosol]

239. protein-linked serine or threonine residue (O-glycosylation site) diffusion extracellular to periplasm
   protein-linked serine or threonine residue (O-glycosylation site) [extracellular space] ⇌ protein-linked serine or threonine residue (O-glycosylation site) [periplasm]

240. Siroheme diffusion extracellular to periplasm
   Siroheme [extracellular space] ⇌ Siroheme [periplasm]

241. Siroheme transport via ABC system, periplasmatic
   ATP [cytosol] + H2O [cytosol] + Siroheme [periplasm] → ADP [cytosol] + H+ [cytosol] + phosphate [cytosol] + Siroheme [cytosol]

242. sulfate diffusion extracellular to periplasm
   sulfate [extracellular space] ⇌ sulfate [periplasm]

243. sulfate transport in via proton symport, periplasmatic
   H+ [periplasm] + sulfate [periplasm] ⇌ H+ [cytosol] + sulfate [cytosol]

244. sulfate transport via ABC system, periplasmatic, EC 3.6.3.25
   ATP [cytosol] + H2O [cytosol] + sulfate [periplasm] → ADP [cytosol] + H+ [cytosol] + phosphate [cytosol] + sulfate [cytosol]

245. Spermidine diffusion extracellular to periplasm
   Spermidine [extracellular space] ⇌ Spermidine [periplasm]

246. spermidine transport via ABC system, periplasmatic, EC 3.6.3.31
   ATP [cytosol] + H2O [cytosol] + Spermidine [periplasm] → ADP [cytosol] + H+ [cytosol] + phosphate [cytosol] + Spermidine [cytosol]

247. sialyl-Tn antigen diffusion extracellular to periplasm
   sialyl-Tn antigen [extracellular space] ⇌ sialyl-Tn antigen [periplasm]

248. sialyl-T antigen diffusion extracellular to periplasm
   sialyl-T antigen [extracellular space] ⇌ sialyl-T antigen [periplasm]

249. Succinate diffusion extracellular to periplasm
   Succinate [extracellular space] ⇌ Succinate [periplasm]

250. succinate transport via proton symport, periplasmatic
   H+ [periplasm] + Succinate [periplasm] ⇌ H+ [cytosol] + Succinate [cytosol]

251. Sucrose diffusion extracellular to periplasm
   Sucrose [extracellular space] ⇌ Sucrose [periplasm]

252. sucrose transport via PEP:Pyr PTS, periplasmatic
   Phosphoenolpyruvate [cytosol] + Sucrose [periplasm] → Pyruvate [cytosol] + Sucrose 6-phosphate [cytosol]

253. Taurine diffusion extracellular to periplasm
   Taurine [extracellular space] ⇌ Taurine [periplasm]

254. taurine transport via ABC system, periplasmatic, EC 3.6.3.36
   ATP [cytosol] + H2O [cytosol] + Taurine [periplasm] → ADP [cytosol] + H+ [cytosol] + phosphate [cytosol] + Taurine [cytosol]

255. Thiamin diffusion extracellular to periplasm
   Thiamin [extracellular space] ⇌ Thiamin [periplasm]

256. thiamine transport via ABC system, periplasmatic
   ATP [cytosol] + H2O [cytosol] + Thiamin [periplasm] → ADP [cytosol] + H+ [cytosol] + phosphate [cytosol] + Thiamin [cytosol]

257. Trimethylamine N-oxide diffusion extracellular to periplasm
   Trimethylamine N-oxide [extracellular space] ⇌ Trimethylamine N-oxide [periplasm]

258. trimethylamine diffusion extracellular to periplasm
   trimethylamine [extracellular space] ⇌ trimethylamine [periplasm]

259. Tn antigen diffusion extracellular to periplasm
   Tn antigen [extracellular space] ⇌ Tn antigen [periplasm]

260. Trehalose diffusion extracellular to periplasm
   Trehalose [extracellular space] ⇌ Trehalose [periplasm]

261. trehalose transport via PEP:Pyr PTS, periplasmatic, EC 2.7.1.69
   Phosphoenolpyruvate [cytosol] + Trehalose [periplasm] → Pyruvate [cytosol] + alpha,alpha-Trehalose 6-phosphate [cytosol]

262. L-tryptophan diffusion extracellular to periplasm
   L-tryptophan [extracellular space] ⇌ L-tryptophan [periplasm]

263. L-tryptophan reversible transport via proton symport, periplasmatic
   H+ [periplasm] + L-tryptophan [periplasm] ⇌ H+ [cytosol] + L-tryptophan [cytosol]

264. thiosulfate(2-) diffusion extracellular to periplasm
   thiosulfate(2-) [extracellular space] ⇌ thiosulfate(2-) [periplasm]

265. thiosulfate transport via ABC system, periplasmatic, EC 3.6.3.25
   ATP [cytosol] + H2O [cytosol] + thiosulfate(2-) [periplasm] → ADP [cytosol] + H+ [cytosol] + phosphate [cytosol] + thiosulfate(2-) [cytosol]

266. tetradecanoate (n-C14:0) diffusion extracellular to periplasm
   tetradecanoate (n-C14:0) [extracellular space] ⇌ tetradecanoate (n-C14:0) [periplasm]

267. Tetradecanoate transport via proton symport, periplasmatic
   H+ [periplasm] + tetradecanoate (n-C14:0) [periplasm] → H+ [cytosol] + tetradecanoate (n-C14:0) [cytosol]

268. L-tyrosine diffusion extracellular to periplasm
   L-tyrosine [extracellular space] ⇌ L-tyrosine [periplasm]

269. L-tyrosine reversible transport via proton symport, periplasmatic
   H+ [periplasm] + L-tyrosine [periplasm] ⇌ H+ [cytosol] + L-tyrosine [cytosol]

270. T antigen (core 1) diffusion extracellular to periplasm
   T antigen (core 1) [extracellular space] ⇌ T antigen (core 1) [periplasm]

271. uracil diffusion extracellular to periplasm
   uracil [extracellular space] ⇌ uracil [periplasm]

272. uracil transport in via proton symport, periplasmatic
   H+ [periplasm] + uracil [periplasm] → H+ [cytosol] + uracil [cytosol]

273. Urea diffusion extracellular to periplasm
   Urea [extracellular space] ⇌ Urea [periplasm]

274. Urea Transport via Facilitate Diffusion, periplasmatic
   Urea [periplasm] ⇌ Urea [cytosol]

275. L-valine diffusion extracellular to periplasm
   L-valine [extracellular space] ⇌ L-valine [periplasm]

276. L-valine reversible transport via proton symport, periplasmatic
   H+ [periplasm] + L-valine [periplasm] ⇌ H+ [cytosol] + L-valine [cytosol]

277. Xanthine diffusion extracellular to periplasm
   Xanthine [extracellular space] ⇌ Xanthine [periplasm]

278. xanthine transport in via proton symport, periplasmatic
   H+ [periplasm] + Xanthine [periplasm] → H+ [cytosol] + Xanthine [cytosol]

279. Zinc diffusion extracellular to periplasm
   Zinc [extracellular space] ⇌ Zinc [periplasm]

280. zinc transport via ABC system, periplasmatic, EC 3.6.3.5
   ATP [cytosol] + H2O [cytosol] + Zinc [periplasm] → ADP [cytosol] + H+ [cytosol] + phosphate [cytosol] + Zinc [cytosol]

Subsystem: Transport, periplasmatic